A KEGG organism pathway
Organism: Rhodococcus sp. M8 (Prokaryotes > Bacteria > Actinomycetota > Rhodococcus)
Projected from a reference pathway through KEGG orthologs, so not all of it need apply to this organism.
Only part of this genome's gene assignments is listed here.

## Reactions
  Benzaldehyde => Benzoate. Benzaldehyde + NAD+ + H2O <=> Benzoate + NADH + H+ (R01419, EC 1.2.1.28). Catalysed by benzaldehyde dehydrogenase (NAD): ISO16_26475.
  3-Hydroxybenzaldehyde => 3-Hydroxybenzoate. 3-Hydroxybenzaldehyde + NAD+ + H2O <=> 3-Hydroxybenzoate + NADH + H+ (R07667, EC 1.2.1.28). Catalysed by benzaldehyde dehydrogenase (NAD): ISO16_26475.
  4-Hydroxybenzaldehyde => 4-Hydroxybenzoate. 4-Hydroxybenzaldehyde + NAD+ + H2O <=> 4-Hydroxybenzoate + NADH + H+ (R01293, EC 1.2.1.28). Catalysed by benzaldehyde dehydrogenase (NAD): ISO16_26475.
  4-Methylcatechol => 3-Methyl-cis,cis-hexadienedioate. 4-Methylcatechol + Oxygen <=> 3-Methyl-cis,cis-hexadienedioate (R05299, EC 1.13.11.1). Catalysed by catechol 1,2-dioxygenase: catA (ISO16_09920), catA (ISO16_14820).
  3-Chloro-2-methyldienelactone => 3-Chloro-2-methylmaleylacetate. 3-Chloro-2-methyldienelactone + H2O <=> 3-Chloro-2-methylmaleylacetate (R09220, EC 3.1.1.45). Catalysed by carboxymethylenebutenolidase: ISO16_00225, ISO16_00410.
  2-Chloro-5-methyl-cis-dienelactone => 2-Chloro-5-methylmaleylacetate. 2-Chloro-5-methyl-cis-dienelactone + H2O <=> 2-Chloro-5-methylmaleylacetate (R09222, EC 3.1.1.45). Catalysed by carboxymethylenebutenolidase: ISO16_00225, ISO16_00410.
  2-Chloro-5-methylmaleylacetate => 5-Methylmaleylacetate. 2-Chloro-5-methylmaleylacetate + NADH + H+ <=> 5-Methylmaleylacetate + NAD+ + Hydrochloric acid (R09223, EC 1.3.1.32). Catalysed by maleylacetate reductase: ISO16_23435, ISO16_24620.
  5-Methylmaleylacetate => 2-Methyl-3-oxoadipate. 5-Methylmaleylacetate + NADH + H+ <=> 2-Methyl-3-oxoadipate + NAD+ (R09224, EC 1.3.1.32). Catalysed by maleylacetate reductase: ISO16_23435, ISO16_24620.

Name of this pathway: Toluene degradation - Rhodococcus sp. M8
KEGG pathway rhmm00623
Class: Metabolism > Xenobiotics biodegradation and metabolism
